Cardiolipin Biosynthesis CL(10:0/i-12:0/13:0/a-21:0) (SMP0180147)

Organism: Homo sapiens
Category: Metabolic

Description
Cardiolipin (CL) is an important component of the inner mitochondrial membrane where it constitutes about 20% of the total lipid composition. It is essential for the optimal function of numerous enzymes that are involved in mitochondrial energy metabolism (Wikipedia). Cardiolipin biosynthesis occurs mainly in the mitochondria, but there also exists an alternative synthesis route for CDP-diacylglycerol that takes place in the endoplasmic reticulum. This second route may supplement this pathway. All membrane-localized enzymes are coloured dark green in the image. First, dihydroxyacetone phosphate (or glycerone phosphate) from glycolysis is used by the cytosolic enzyme glycerol-3-phosphate dehydrogenase [NAD(+)] to synthesize sn-glycerol 3-phosphate. Second, the mitochondrial outer membrane enzyme glycerol-3-phosphate acyltransferase esterifies an acyl-group to the sn-1 position of sn-glycerol 3-phosphate to form 1-acyl-sn-glycerol 3-phosphate (lysophosphatidic acid or LPA). Third, the enzyme 1-acyl-sn-glycerol-3-phosphate acyltransferase converts LPA into phosphatidic acid (PA or 1,2-diacyl-sn-glycerol 3-phosphate) by esterifying an acyl-group to the sn-2 position of the glycerol backbone. PA is then transferred to the inner mitochondrial membrane to continue cardiolipin synthesis. Fourth, magnesium-dependent phosphatidate cytidylyltransferase catalyzes the conversion of PA into CDP-diacylglycerol. Fifth, CDP-diacylglycerol--glycerol-3-phosphate 3-phosphatidyltransferase synthesizes phosphatidylglycerophosphate (PGP). Sixth, phosphatidylglycerophosphatase and protein-tyrosine phosphatase dephosphorylates PGP to form phosphatidylglycerol (PG). Last, cardiolipin synthase catalyzes the synthesis of cardiolipin by transferring a phosphatidyl group from a second CDP-diacylglycerol to PG. It requires a divalent metal cation cofactor.

Proteins
Glycerol-3-phosphate dehydrogenase [NAD(+)], cytoplasmic (GPD1, P21695); 1-Acyl-sn-glycerol-3-phosphate acyltransferase epsilon (AGPAT5, Q9NUQ2); Phosphatidate cytidylyltransferase 2 (CDS2, O95674); CDP-diacylglycerol--glycerol-3-phosphate 3-phosphatidyltransferase, mitochondrial (PGS1, Q32NB8); Phosphatidylglycerophosphatase and protein-tyrosine phosphatase 1 (PTPMT1, Q8WUK0); Cardiolipin synthase (CRLS1, Q9UJA2); Glycerol-3-phosphate acyltransferase

Genes in the diagram
GPAM

Metabolites
Coenzyme A; Cytidine monophosphate; Cytidine triphosphate; Decanoyl-CoA; Dihydroxyacetone phosphate; Glycerol 3-phosphate; Hydrogen Ion; Isododecanoyl-CoA; LysoPA(10:0/0:0); NAD; NADH; PA(10:0/i-12:0); PG(16:0/16:0); Phosphate; Pyrophosphate; Water

Reactions among these elements
1. Dihydroxyacetone phosphate + NADH => Glycerol 3-phosphate + NAD; catalysed by Glycerol-3-phosphate dehydrogenase [NAD(+)], cytoplasmic (GPD1)
2. Decanoyl-CoA + Glycerol 3-phosphate => Coenzyme A + LysoPA(10:0/0:0); catalysed by Glycerol-3-phosphate acyltransferase (GPAM), glycerol-3-phosphate acyltransferase
3. LysoPA(10:0/0:0) + Isododecanoyl-CoA => Coenzyme A + PA(10:0/i-12:0); catalysed by 1-Acyl-sn-glycerol-3-phosphate acyltransferase epsilon

References
PMID 16678169, PMID 21173190, PMID 22409430, PMID 18238778, PMID 16460752, PMID 24549054, PMID 7772607, PMID 14702039, PMID 17974005